One subsystem of Path2Models BMID000000140563, a genome-scale metabolic model of Kineococcus radiotolerans (strain ATCC BAA-149 / DSM 14245 / SRS30216): 25 reactions and 60 genes.
The model assigns no subsystems; reactions are grouped by the KEGG pathway of their KEGG reaction, so a group may be only a fragment of its pathway. Arrows are two-way because the pipeline did not curate directions.

reaction | equation | compartment | EC | gene rule | PMID
D-fructose-1,6-bisphosphate D-glyceraldehyde-3-phosphate-lyase (glycerone-phosphate-forming) | D-fructofuranose 1,6-bisphosphate(4-) ⇌ D-glyceraldehyde 3-phosphate + glycerone phosphate | intracellular | 4.1.2.13 | Krad_2157 or Krad_4124 or MetaCyc_GI4N_67_MONOMER or MetaCyc_GI4N_2647_MONOMER | -
2-dehydro-3-deoxy-D-gluconate-6-phosphate D-glyceraldehyde-3-phosphate-lyase | pyruvate + D-glyceraldehyde 3-phosphate ⇌ 2-dehydro-3-deoxy-6-phosphonato-D-gluconate(3-) | intracellular | 4.1.2.-, 4.1.2.14 | Krad_0201 or Krad_2133 or MetaCyc_GI4N_91_MONOMER or MetaCyc_GI4N_2046_MONOMER | -
ATP:2-dehydro-3-deoxy-D-gluconate 6-phosphotransferase | H(+) + 2-dehydro-3-deoxy-6-phosphonato-D-gluconate(3-) + ADP ⇌ ATP + 2-dehydro-3-deoxy-D-gluconate | intracellular | 2.7.1.45 | Krad_0202 or Krad_2132 or MetaCyc_GI4N_92_MONOMER | -
6-Phospho-D-gluconate hydro-lyase(2-dehydro-3-deoxy-6-phospho-D-gluconate-forming) | H2O + 2-dehydro-3-deoxy-6-phosphonato-D-gluconate(3-) ⇌ 6-phosphonatooxy-D-gluconate | intracellular | 4.2.1.12 | - | -
6-phospho-D-gluconate:NADP+ 2-oxidoreductase (decarboxylating) | CO(2) + D-ribulose 5-phosphate(2-) + NADPH ⇌ 6-phosphonatooxy-D-gluconate + NADP(+) | intracellular | 1.1.1.-, 1.1.1.44 | Krad_0003 or Krad_1524 or MetaCyc_GI4N_701_MONOMER or MetaCyc_GI4N_2247_MONOMER | -
6-Phospho-D-glucono-1,5-lactone lactonohydrolase | H2O + 6-O-phosphono-D-glucono-1,5-lactone ⇌ H(+) + 6-phosphonatooxy-D-gluconate | intracellular | 3.1.1.31 | Krad_2926 or MetaCyc_GI4N_3874_MONOMER | -
ATP:D-Gluconate 6-phosphotransferase | H(+) + 6-phosphonatooxy-D-gluconate + ADP ⇌ ATP + D-gluconate | intracellular | 2.7.1.12 | Krad_0597 or Krad_3895 or MetaCyc_GI4N_1642_MONOMER | -
D-Glucono-1,5-lactone lactonohydrolase | H2O + D-glucono-1,5-lactone ⇌ H(+) + D-gluconate | intracellular | 3.1.1.17 | Krad_1491 or MetaCyc_GI4N_734_MONOMER | -
D-glucose-6-phosphate:NADP+ 1-oxidoreductase | H(+) + 6-O-phosphono-D-glucono-1,5-lactone + NADPH ⇌ NADP(+) + beta-D-glucose 6-phosphate(2-) | intracellular | 1.1.1.49 | Krad_0133 or Krad_1200 or Krad_2924 or MetaCyc_GI4N_1029_MONOMER or MetaCyc_GI4N_2114_MONOMER or MetaCyc_GI4N_3876_MONOMER | -
alpha-D-Glucose 6-phosphate ketol-isomerase | alpha-D-glucose 6-phosphate(2-) ⇌ beta-D-glucose 6-phosphate(2-) | intracellular | 5.1.3.15, 5.3.1.9 | Krad_1463 | -
2-deoxy-D-ribose-5-phosphate acetaldehyde-lyase (D-glyceraldehyde-3-phosphate-forming) | D-glyceraldehyde 3-phosphate + acetaldehyde ⇌ 2-deoxy-D-ribofuranose 5-phosphate(2-) | intracellular | 4.1.2.4 | Krad_4162 or MetaCyc_GI4N_2609_MONOMER | -
R02750 | H(+) + 2-deoxy-D-ribofuranose 5-phosphate(2-) + ADP ⇌ ATP + Deoxyribose | intracellular | 2.7.1.15 | Krad_0983 | -
2-deoxy-D-ribose 1-phosphate 1,5-phosphomutase | 2-deoxy-alpha-D-ribose 1-phosphate(2-) ⇌ 2-deoxy-D-ribofuranose 5-phosphate(2-) | intracellular | 5.4.2.7 | MetaCyc_GI4N_2849_MONOMER | -
Sedoheptulose-7-phosphate:D-glyceraldehyde-3-phosphate glycolaldehyde transferase | sedoheptulose 7-phosphate(2-) + D-glyceraldehyde 3-phosphate ⇌ D-xylulose 5-phosphate(2-) + D-ribose 5-phosphate | intracellular | 2.2.1.1 | Krad_2922 or MetaCyc_GI4N_2483_MONOMER or MetaCyc_GI4N_3878_MONOMER | -
ATP:D-ribose-5-phosphate diphosphotransferase | H(+) + AMP + 5-phosphoribosyl diphosphate ⇌ ATP + D-ribose 5-phosphate | intracellular | 2.7.6.1 | Krad_0165 or Krad_1052 or MetaCyc_GI4N_1180_MONOMER or MetaCyc_GI4N_2082_MONOMER | -
ATP:D-ribose 5-phosphotransferase | H(+) + ADP + D-ribose 5-phosphate ⇌ ATP + beta-D-ribose | intracellular | 2.7.1.15 | Krad_0983 | -
D-ribose-5-phosphate aldose-ketose-isomerase | D-ribulose 5-phosphate(2-) ⇌ D-ribose 5-phosphate | intracellular | 5.3.1.20, 5.3.1.6 | Krad_1918 or Krad_3522 or Krad_4226 or MetaCyc_GI4N_306_MONOMER or MetaCyc_GI4N_2545_MONOMER or MetaCyc_GI4N_3262_MONOMER | -
D-Ribose 1,5-phosphomutase | alpha-D-ribose 1-phosphate(2-) ⇌ D-ribose 5-phosphate | intracellular | 5.4.2.2, 5.4.2.7 | Krad_0143 | -
D-Ribulose-5-phosphate 3-epimerase | D-xylulose 5-phosphate(2-) ⇌ D-ribulose 5-phosphate(2-) | intracellular | 5.1.3.1 | Krad_2980 or MetaCyc_GI4N_3819_MONOMER | -
D-Fructose 6-phosphate:D-glyceraldehyde-3-phosphate glycolaldehyde transferase | D-xylulose 5-phosphate(2-) + D-erythrose 4-phosphate(2-) ⇌ D-glyceraldehyde 3-phosphate + beta-D-fructofuranose 6-phosphate(2-) | intracellular | 2.2.1.1 | Krad_2922 or MetaCyc_GI4N_2483_MONOMER or MetaCyc_GI4N_3878_MONOMER | -
sedoheptulose-7-phosphate:D-glyceraldehyde-3-phosphate glyceronetransferase | D-erythrose 4-phosphate(2-) + beta-D-fructofuranose 6-phosphate(2-) ⇌ sedoheptulose 7-phosphate(2-) + D-glyceraldehyde 3-phosphate | intracellular | 2.2.1.2 | Krad_2923 or MetaCyc_GI4N_3877_MONOMER | -
ATP:D-fructose-6-phosphate 1-phosphotransferase | H(+) + D-fructofuranose 1,6-bisphosphate(4-) + ADP ⇌ ATP + beta-D-fructofuranose 6-phosphate(2-) | intracellular | 2.7.1.11 | Krad_3234 or Krad_4274 or Krad_1119 or Krad_2483 or MetaCyc_GI4N_2496_MONOMER or MetaCyc_GI4N_3557_MONOMER | -
D-Fructose-1,6-bisphosphate 1-phosphohydrolase | H2O + D-fructofuranose 1,6-bisphosphate(4-) ⇌ beta-D-fructofuranose 6-phosphate(2-) + phosphate | intracellular | 3.1.3.11 | Krad_1119 or Krad_2483 or Krad_3234 or Krad_4274 or MetaCyc_GI4N_1112_MONOMER or MetaCyc_GI4N_4317_MONOMER | -
alpha-D-Glucose 6-phosphate ketol-isomerase | beta-D-fructofuranose 6-phosphate(2-) ⇌ alpha-D-glucose 6-phosphate(2-) | intracellular | 5.3.1.9 | Krad_1463 or MetaCyc_GI4N_762_MONOMER | -
ADP:D-fructose-6-phosphate 1-phosphotransferase | H(+) + AMP + D-fructofuranose 1,6-bisphosphate(4-) ⇌ ADP + beta-D-fructofuranose 6-phosphate(2-) | intracellular | 2.7.1.146 | Krad_1119 or Krad_2483 or Krad_3234 or Krad_4274 | -

Subsystem: Pentose phosphate pathway